One subsystem of EMBL GEMs Variovorax paradoxus EPS, a genome-scale metabolic model of Variovorax paradoxus EPS: 43 reactions and 38 genes.
The model file names no subsystems; reactions are grouped by the subsystem or pathway that their identifiers have in BiGG, VMH, KEGG or MetaCyc, so a group may be only a fragment of its pathway.

1. Arsenate reductase, EC 1.20.4.1
   Arsenate + 2 Reduced glutathione → Arsenite + Oxidized glutathione + H2O  (cytosol)

2. Calcium / sodium antiporter (1:1)
   Calcium [cytosol] + Sodium [periplasm] ⇌ Sodium [cytosol] + Calcium [periplasm]

3. Chloride transport out via proton antiport (2:1) (periplasm)
   H+ [cytosol] + 2 Chloride [periplasm] → 2 Chloride [cytosol] + H+ [periplasm]
   Genes: WP_013544124.1

4. Cuprous Oxidase (Cu+1), EC 1.16.3
   4 Cu+ + 4 H+ + O2 → 4 Cu2+ + 2 H2O  (periplasm)
   Genes: WP_013542627.1

5. Copper transport in via permease (no H+)
   Cu2+ [periplasm] → Cu2+ [cytosol]
   Genes: WP_013540954.1

6. Glycosyl transferase
   Enterochelin + UDPglucose → H+ + UDP + Enterobactin monoglycosylated  (cytosol)

7. Glycosyl transferase
   UDPglucose + Enterobactin monoglycosylated → H+ + UDP + Salmochelin-S4  (cytosol)

8. FMNH2-dependent monooxygenase, EC 1.14.14.5
   Reduced FMN + Isethionic acid + O2 → FMN + Glycolaldehyde + H+ + H2O + Sulfite  (cytosol)
   Genes: WP_013541902.1

9. FMNH2-dependent monooxygenase (methanesulfonate), EC 1.14.14.5
   Reduced FMN + Methanesulfonate + O2 → Formaldehyde + FMN + H+ + H2O + Sulfite  (cytosol)
   Genes: WP_013541902.1

10. FMNH2-dependent monooxygenase (ethanesulfonate)
   Ethanesulfonate + Reduced FMN + O2 → Acetaldehyde + FMN + H+ + H2O + Sulfite  (cytosol)
   Genes: WP_013541902.1

11. FMNH2-dependent monooxygenase (butanesulfonate), EC 1.14.14.5
   Butanesulfonate + Reduced FMN + O2 → Butanal + FMN + H+ + H2O + Sulfite  (cytosol)
   Genes: WP_013541902.1

12. FMNH2-dependent monooxygenase (sulfoacetate)
   Reduced FMN + O2 + Sulfoacetate → FMN + Glyoxylate + H+ + H2O + Sulfite  (cytosol)
   Genes: WP_013541902.1

13. Enterochelin transport (secretion periplasm)
   Enterochelin [periplasm] + H+ [periplasm] → H+ [cytosol] + Enterochelin [extracellular space]
   Genes: WP_013540923.1 or WP_013542679.1

14. Magnesium (+2) transport in via diffusion
   Magnesium [periplasm] → Magnesium [cytosol]
   Genes: WP_013538896.1

15. Magnesium (Mg+2) ABC transporter (ubtake, periplasm), EC 3.6.3.2
   ATP [cytosol] + H2O [cytosol] + Magnesium [periplasm] → ADP [cytosol] + H+ [cytosol] + Magnesium [cytosol] + Phosphate [cytosol]
   Genes: WP_013542908.1 or WP_013542909.1

16. Molybdate transport via ABC system (periplasm), EC 3.6.3.29
   ATP [cytosol] + H2O [cytosol] + Molybdate [periplasm] → ADP [cytosol] + H+ [cytosol] + Molybdate [cytosol] + Phosphate [cytosol]
   Genes: WP_013541096.1 and WP_013541123.1 and WP_013541124.1 and WP_013541125.1

17. Sodium transport out via proton antiport (cytoplasm to periplasm)
   Sodium [cytosol] + H+ [periplasm] → H+ [cytosol] + Sodium [periplasm]
   Genes: WP_013539376.1 or WP_013542468.1

18. Ammonia reversible transport (periplasm)
   Ammonium [periplasm] ⇌ Ammonium [cytosol]
   Genes: WP_013538691.1 (can also be spontaneous)

19. O2 transport via diffusion (periplasm)
   O2 [periplasm] ⇌ O2 [cytosol]
   Genes: none (spontaneous)

20. Phosphate reversible transport via symport (periplasm)
   H+ [periplasm] + Phosphate [periplasm] ⇌ H+ [cytosol] + Phosphate [cytosol]
   Genes: WP_013540075.1 or WP_041943017.1

21. Phosphate transport via ABC system (uptake, periplasm), EC 3.6.3.27
   ATP [cytosol] + H2O [cytosol] + Phosphate [periplasm] → ADP [cytosol] + H+ [cytosol] + 2 Phosphate [cytosol]
   Genes: WP_013540923.1 and WP_013540924.1 and WP_013540925.1 and WP_013540926.1

22. Salmochelin S4 transport secretion periplasm
   H+ [periplasm] + Salmochelin-S4 [periplasm] → H+ [cytosol] + Salmochelin-S4 [extracellular space]

23. Sulfate transport via ABC system (periplasm), EC 3.6.3.25
   ATP [cytosol] + H2O [cytosol] + Sulfate [periplasm] → ADP [cytosol] + H+ [cytosol] + Phosphate [cytosol] + Sulfate [cytosol]
   Genes: WP_013541096.1 and WP_013541123.1 and WP_013541124.1 and WP_013541125.1

24. Thiosulfate transport via ABC system (periplasm), EC 3.6.3.25
   ATP [cytosol] + H2O [cytosol] + Thiosulfate [periplasm] → ADP [cytosol] + H+ [cytosol] + Phosphate [cytosol] + Thiosulfate [cytosol]
   Genes: WP_013541096.1 and WP_013541123.1 and WP_013541124.1 and WP_013541125.1

25. Cadmium (Cd+2) transport out via proton antiport (periplasm)
   Cadmium [cytosol] + H+ [periplasm] → H+ [cytosol] + Cadmium [periplasm]
   Genes: WP_013541389.1 or WP_013543642.1 or WP_080559424.1

26. Cadmium (+2) transport in via permease (no H+)
   Cadmium [periplasm] → Cadmium [cytosol]
   Genes: WP_013540954.1

27. Cobalt (Co+2) transport out via proton antiport (periplasm)
   Co2+ [cytosol] + H+ [periplasm] → H+ [cytosol] + Co2+ [periplasm]
   Genes: WP_013541389.1 or WP_013543642.1 or WP_080559424.1

28. Cobalt transport in via permease (no H+)
   Co2+ [periplasm] → Co2+ [cytosol]
   Genes: WP_013538896.1 or WP_013540954.1

29. Iron (II) transport via ABC system (periplasm)
   ATP [cytosol] + H2O [cytosol] + Fe2+ [periplasm] → ADP [cytosol] + Fe2+ [cytosol] + H+ [cytosol] + Phosphate [cytosol]
   Genes: WP_013539996.1 or WP_013540864.1 or WP_013542108.1

30. Iron (Fe+2) transport out via proton antiport (periplasm)
   Fe2+ [cytosol] + H+ [periplasm] → H+ [cytosol] + Fe2+ [periplasm]
   Genes: WP_013541389.1

31. Iron (+2) transport in via permease (no H+)
   Fe2+ [periplasm] → Fe2+ [cytosol]
   Genes: WP_013540954.1

32. Ferroxidase, EC 1.16.3.1
   4 Fe2+ + 4 H+ + O2 → 4 Fe3+ + 2 H2O  (periplasm)
   Genes: WP_013542627.1

33. Iron (III) transport via ABC system (periplasm to cytoplasm), EC 3.6.3.30
   ATP [cytosol] + H2O [cytosol] + Fe3+ [periplasm] → ADP [cytosol] + Fe3+ [cytosol] + H+ [cytosol] + Phosphate [cytosol]
   Genes: WP_013539601.1 and WP_013542656.1 and WP_086011065.1

34. Potassium ABC transporter (periplasm), EC 3.6.3.12
   ATP [cytosol] + H2O [cytosol] + Potassium [periplasm] → ADP [cytosol] + H+ [cytosol] + Potassium [cytosol] + Phosphate [cytosol]
   Genes: WP_013544041.1 and WP_013544042.1 and WP_013544043.1

35. Potassium transport out via proton antiport (periplasm)
   Potassium [cytosol] + H+ [periplasm] → H+ [cytosol] + Potassium [periplasm]
   Genes: WP_013539376.1 or WP_013540943.1 or WP_013543431.1 or WP_013544360.1 or WP_041943844.1

36. Potassium transport in via proton symport (periplasm)
   H+ [periplasm] + Potassium [periplasm] → H+ [cytosol] + Potassium [cytosol]
   Genes: WP_013538919.1

37. Manganese (Mn+2) transport out via proton antiport (periplasm)
   Mn2+ [cytosol] + H+ [periplasm] → H+ [cytosol] + Mn2+ [periplasm]
   Genes: WP_013541389.1 or WP_013543642.1 or WP_080559424.1

38. Manganese transport in via permease (no H+)
   Mn2+ [periplasm] → Mn2+ [cytosol]
   Genes: WP_013540954.1

39. Nickle (Ni+2) transport out via proton antiport (periplasm)
   Nickel [cytosol] + H+ [periplasm] → H+ [cytosol] + Nickel [periplasm]
   Genes: WP_013541389.1 or WP_013543642.1 or WP_080559424.1

40. Nickel (+2) transport in via permease (no H+)
   Nickel [periplasm] → Nickel [cytosol]
   Genes: WP_013538896.1

41. Nickel transport via ABC system (uptake, periplasm), EC 3.6.3.24
   ATP [cytosol] + H2O [cytosol] + Nickel [periplasm] → ADP [cytosol] + H+ [cytosol] + Nickel [cytosol] + Phosphate [cytosol]
   Genes: WP_013542908.1

42. Zinc (Zn+2) transport out via proton antiport (periplasm)
   Zinc [cytosol] + H+ [periplasm] → H+ [cytosol] + Zinc [periplasm]
   Genes: WP_013541389.1 or WP_013543642.1 or WP_080559424.1

43. Zinc transport in via permease (no H+)
   Zinc [periplasm] → Zinc [cytosol]
   Genes: WP_013540954.1

Subsystem: Inorganic Ion Transport and Metabolism